Oscillatoria-nigro-viridis (paromita98/RECONSTRUCTION-OF-GENOME-SCALE-METABOLIC-MODEL): lipid IVA biosynthesis (generic)
Organism: an organism or community that the file does not name
6 reactions and 2 genes.

1. (R)-3-Hydroxytetradecanoly-[acyl-carrier-protein]:UDP-N-acetyl-glucosamine 3-O-(3-hydroxytetradecanoyl)transferase (rxn06729_c0), EC 2.3.1.129
   UDP-N-acetylglucosamine + HMA → UDP-3-O-(beta-hydroxymyristoyl)-N-acetylglucosamine + ACP  (cytosol)
   Genes: NC_019729_1_5248029_5248778

2. UDP-3-O-[(3R)-3-hydroxymyristoyl]-N-acetylglucosamine amidohydrolase (rxn03146_c0), EC 3.5.1.108
   H2O + UDP-3-O-(beta-hydroxymyristoyl)-N-acetylglucosamine ⇌ Acetate + UDP-3-O-(beta-hydroxymyristoyl)-D-glucosamine  (cytosol)

3. (3R)-3-hydroxymyristoyl-[acyl-carrier protein]:UDP-3-O-[(3R)-3-hydroxymyristoyl]-alpha-D-glucosamine N-acetyltransferase (rxn06723_c0), EC 2.3.1.191
   UDP-3-O-(beta-hydroxymyristoyl)-D-glucosamine + HMA → H+ + UDP-2,3-bis(3-hydroxytetradecanoyl)glucosamine + ACP  (cytosol)

4. UDP-2,3-bis[(3R)-3-hydroxymyristoyl]-alpha-D-glucosamine 2,3-bis[(3R)-3-hydroxymyristoyl]-beta-D-glucosaminyl 1-phosphate phosphohydrolase (rxn03130_c0), EC 3.6.1.54
   H2O + UDP-2,3-bis(3-hydroxytetradecanoyl)glucosamine → 2 H+ + UMP + Lipid X  (cytosol)

5. UDP-2,3-bis(3-hydroxytetradecanoyl)glucosamine:2,3-bis-(3-hydroxytetradecanoyl)-alpha-D-glucosaminyl-1-phosphate 2,3-bis(3-hydroxytetradecanoyl)-glucosaminyltransferase (rxn03159_c0), EC 2.4.1.182
   UDP-2,3-bis(3-hydroxytetradecanoyl)glucosamine + Lipid X ⇌ UDP + Lipid A disaccharide  (cytosol)
   Genes: NC_019729_1_5249465_5250616

6. ATP:2,3,2',3'-tetrakis(3-hydroxytetradecanoyl)-D-glucosaminyl-beta-D-1,6-glucosaminyl-alpha-phosphate 4-O'-phosphotransferase (rxn03181_c0), EC 2.7.1.130
   ATP + Lipid A disaccharide → H+ + ADP + Lipid IV(A)  (cytosol)

Genes: NC_019729_1_5249465_5250616, NC_019729_1_5248029_5248778